One subsystem of Path2Models BMID000000141669, a genome-scale metabolic model of Geobacillus thermoglucosidasius (strain C56-YS93): 2 reactions and 4 genes.
The model assigns no subsystems; reactions are grouped by the KEGG pathway of their KEGG reaction, so a group may be only a fragment of its pathway. Arrows are two-way because the pipeline did not curate directions.

1. Acetyl-CoA:acetyl-CoA C-acetyltransferase, EC 2.3.1.16, 2.3.1.9
   CoA + acetoacetyl-CoA(4-) ⇌ 2 acetyl-CoA(4-)  (intracellular)
   Genes: Geoth_2345 or Geoth_3844

2. (S)-3-hydroxy-3-methylglutaryl-CoA acetoacetate-lyase (acetyl-CoA-forming), EC 4.1.3.4
   acetoacetate + acetyl-CoA(4-) ⇌ (3S)-3-hydroxy-3-methylglutaryl-CoA(5-)  (intracellular)
   Genes: Geoth_1784 or MetaCyc_GHH3_1831_MONOMER

Genes: Geoth_2345, Geoth_3844, Geoth_1784, MetaCyc_GHH3_1831_MONOMER

Subsystem: Synthesis and degradation of ketone bodies